Selenocompound metabolism in Staphylococcus aureus (strain TCH60)
Subsystem of Path2Models BMID000000142816, a genome-scale metabolic model of Staphylococcus aureus (strain TCH60). It holds 7 reactions and 6 genes.
The model assigns no subsystems; reactions are grouped by the KEGG pathway of their KEGG reaction, so a group may be only a fragment of its pathway. Arrows are two-way because the pipeline did not curate directions.

- 2 H(+) + 3 H2O + 3 NADP(+) + hydrogen selenide <-> 5 H(+) + selenous acid + 3 NADPH in the intracellular. Hydrogen selenide:NADP+ oxidoreductase (EC 1.8.1.2, 1.8.1.9), encoded by HMPREF0772_10816 or HMPREF0772_12417.
- diphosphate(3-) + AMP + Sem-tRNA(Met) <-> L-selenomethionine + ATP + tRNA(Met) in the intracellular. Selenomethionine:tRNAMet ligase (AMP-forming) (EC 6.1.1.10), encoded by HMPREF0772_10030.
- 5 H(+) + L-selenomethionine + tetrahydropteroyltri-L-glutamate(4-) <-> 5 H(+) + selenohomocysteine + 5-methyltetrahydropteroyltri-L-glutamate(4-) in the intracellular. 5-methyltetrahydropteroyltri-L-glutamate:L-selenohomocysteine Se-methyltransferase (EC 2.1.1.13, 2.1.1.14), encoded by HMPREF0772_10138.
- 2 H(+) + NH4(+) + pyruvate + selenohomocysteine <-> 2 H(+) + L-selenocystathionine + H2O in the intracellular. Selenocystathionine L-homocysteine-lyase (deaminating) (EC 4.4.1.8), encoded by HMPREF0772_10136.
- H(+) + L-alanine zwitterion + an oxidized electron acceptor + hydrogen selenide <-> AH2 + L-selenocysteine zwitterion in the intracellular. L-selenocysteine selenide-lyase (L-alanine-forming) (EC 4.4.1.16), encoded by HMPREF0772_12332.
- H2O + Se-methyl-L-selenocysteine zwitterion <-> NH4(+) + pyruvate + methylselenol in the intracellular. Se-methyl-L-selenocysteine methaneselenol-lyase (deaminating; pyruvate-forming) (EC 4.4.1.16), encoded by HMPREF0772_12332.
- 2 H2O + 2 NADP(+) + methylselenol <-> 2 H(+) + Methylselenic acid + 2 NADPH in the intracellular. methaneselenol:NADP+ oxidoreductase (EC 1.8.1.9), encoded by HMPREF0772_10816 or HMPREF0772_12417.